# Cardiolipin Biosynthesis CL(i-15:0/i-15:0/i-19:0/i-19:0) (SMP0436800)

Organism: Homo sapiens
Category: Metabolite Pathway / Metabolic

## Summary
Cardiolipin (CL) is an important component of the inner mitochondrial membrane where it constitutes about 20% of the total lipid composition. It is essential for the optimal function of numerous enzymes that are involved in mitochondrial energy metabolism (Wikipedia). Cardiolipin biosynthesis occurs mainly in the mitochondria, but there also exists an alternative synthesis route for CDP-diacylglycerol that takes place in the endoplasmic reticulum. This second route may supplement this pathway. All membrane-localized enzymes are coloured dark green in the image. First, dihydroxyacetone phosphate (or glycerone phosphate) from glycolysis is used by the cytosolic enzyme glycerol-3-phosphate dehydrogenase [NAD(+)] to synthesize sn-glycerol 3-phosphate. Second, the mitochondrial outer membrane enzyme glycerol-3-phosphate acyltransferase esterifies an acyl-group to the sn-1 position of sn-glycerol 3-phosphate to form 1-acyl-sn-glycerol 3-phosphate (lysophosphatidic acid or LPA). Third, the enzyme 1-acyl-sn-glycerol-3-phosphate acyltransferase converts LPA into phosphatidic acid (PA or 1,2-diacyl-sn-glycerol 3-phosphate) by esterifying an acyl-group to the sn-2 position of the glycerol backbone. PA is then transferred to the inner mitochondrial membrane to continue cardiolipin synthesis. Fourth, magnesium-dependent phosphatidate cytidylyltransferase catalyzes the conversion of PA into CDP-diacylglycerol. Fifth, CDP-diacylglycerol--glycerol-3-phosphate 3-phosphatidyltransferase synthesizes phosphatidylglycerophosphate (PGP). Sixth, phosphatidylglycerophosphatase and protein-tyrosine phosphatase dephosphorylates PGP to form phosphatidylglycerol (PG). Last, cardiolipin synthase catalyzes the synthesis of cardiolipin by transferring a phosphatidyl group from a second CDP-diacylglycerol to PG. It requires a divalent metal cation cofactor.

## Reactions among these elements
1. Dihydroxyacetone phosphate + NADH => Glycerol 3-phosphate + NAD; catalyst: Glycerol-3-phosphate dehydrogenase [NAD(+)], cytoplasmic (GPD1)
2. Isopentadecanoyl-CoA + Glycerol 3-phosphate => Coenzyme A + LysoPA(i-15:0/0:0); catalyst: Glycerol-3-phosphate acyltransferase

## Proteins
Glycerol-3-phosphate dehydrogenase [NAD(+)], cytoplasmic (GPD1, P21695); 1-Acyl-sn-glycerol-3-phosphate acyltransferase epsilon (AGPAT5, Q9NUQ2); Phosphatidate cytidylyltransferase 2 (CDS2, O95674); CDP-diacylglycerol--glycerol-3-phosphate 3-phosphatidyltransferase, mitochondrial (PGS1, Q32NB8); Phosphatidylglycerophosphatase and protein-tyrosine phosphatase 1 (PTPMT1, Q8WUK0); Cardiolipin synthase (CRLS1, Q9UJA2); Glycerol-3-phosphate acyltransferase

## Genes in the diagram
GPAM

## Metabolites
CDP-DG(i-15:0/i-15:0); CDP-DG(i-19:0/i-19:0); Coenzyme A; Cytidine monophosphate; Cytidine triphosphate; Dihydroxyacetone phosphate; Glycerol 3-phosphate; Hydrogen Ion; Isopentadecanoyl-CoA; LysoPA(i-15:0/0:0); NAD; NADH; PA(i-15:0/i-15:0); PG(16:0/16:0); Phosphate; Pyrophosphate; Water

## References
PMID 16678169, PMID 21173190, PMID 22409430, PMID 18238778, PMID 16460752, PMID 24549054, PMID 7772607, PMID 14702039, PMID 17974005